Model Exported from COBRA Toolbox (hongzhonglu/yeast_GEM_multi_omics_analysis): Amino sugar and nucleotide sugar metabolism
Organism: Saccharomyces cerevisiae S288C
5 reactions and 7 genes.

- alpha-D-glucosamine 6-phosphate + H2O → ammonium + D-fructose 6-phosphate in the cytoplasm. glucosamine-6-phosphate deaminase, no gene assigned.
- H+ + N-acetyl-alpha-D-glucosamine 1-phosphate + UTP ⇌ diphosphate + UDP-N-acetyl-alpha-D-glucosamine in the cytoplasm. UDP-N-acetylglucosamine diphosphorylase, encoded by QRI1 [YDL103C].
- UDP-N-acetyl-alpha-D-glucosamine → chitin + H+ + UDP in the cytoplasm. chitin synthase, encoded by CHS3 [YBR023C] or CHS2 [YBR038W] or CHS1 [YNL192W].
- NADH + 2 Ferricytochrome b5 ⇌ H+ + NAD + 2 Ferrocytochrome b5 in the cytoplasm. NADH:ferricytochrome-b5 oxidoreductase, encoded by CBR1 [YIL043C] or PGA3 [YML125C]. added after new annotation (PR #142)
- NADH + 2 Ferricytochrome b5 ⇌ H+ + NAD + 2 Ferrocytochrome b5 in the cytoplasm. NADH-cytochrome b5 reductase 1 (EC 1.6.2.2) (Microsomal cytochrome b reductase) (P35), encoded by CBR1 [YIL043C] or MCR1 [YKL150W] or PGA3 [YML125C]. added after new annotation (PR #142)